Organism: Rattus norvegicus
Category: Metabolic
Propagated by homology from PW020457

Description:
A triglyceride (TG, triacylglycerol, TAG, or triacylglyceride) is an ester derived from glycerol and three fatty acids. Triglycerides are the main constituents of body fat in humans and other animals, as well as vegetable fat. They are also present in the blood to enable the bidirectional transference of adipose fat and blood glucose from the liver, and are a major component of human skin oils. (Wikipedia) De novo biosynthesis of triglycerides is also known as the phosphatidic acid pathway, and it is mainly associated with the liver and adipose tissue. All membrane-localized enzymes are coloured dark green in the image. First, dihydroxyacetone phosphate (or glycerone phosphate) from glycolysis is used by the cytosolic enzyme glycerol-3-phosphate dehydrogenase [NAD(+)] to synthesize sn-glycerol 3-phosphate. Second, the mitochondrial outer membrane enzyme glycerol-3-phosphate acyltransferase esterifies an acyl-group to the sn-1 position of sn-glycerol 3-phosphate to form 1-acyl-sn-glycerol 3-phosphate (lysophosphatidic acid or LPA). The next three steps are localized to the endoplasmic reticulum membrane. The enzyme 1-acyl-sn-glycerol-3-phosphate acyltransferase converts LPA into phosphatidic acid (1,2-diacyl-sn-glycerol 3-phosphate) by esterifying an acyl-group to the sn-2 position of the glycerol backbone. Next, magnesium-dependent phosphatidate phosphatase catalyzes the conversion of phosphatidic acid into diacylglycerol. Last, the enzyme diacylglycerol O-acyltransferase synthesizes triacylglycerol from diacylglycerol and a fatty acyl-CoA.

Proteins:
Glycerol-3-phosphate dehydrogenase [NAD(+)], cytoplasmic (Gpd1, Q5I0F4)

Metabolites:
Coenzyme A; DG(22:0/20:0/0:0); Dihydroxyacetone phosphate; Docosanoyl-CoA; Eicosanoyl-CoA; Glycerol 3-phosphate; Hydrogen Ion; LysoPA(22:0/0:0); NAD; NADH; PA(22:0/20:0); Phosphate; TG(22:0/20:0/18:3(9Z,12Z,15Z)); Water; α-Linolenoyl-CoA

Reactions among these elements:
1. Dihydroxyacetone phosphate + NADH => Glycerol 3-phosphate + NAD; enzyme: Glycerol-3-phosphate dehydrogenase [NAD(+)], cytoplasmic
2. Docosanoyl-CoA + Glycerol 3-phosphate => Coenzyme A + LysoPA(22:0/0:0); enzyme: Glycerol-3-phosphate acyltransferase (Gpat2)
3. LysoPA(22:0/0:0) + Eicosanoyl-CoA => Coenzyme A + PA(22:0/20:0); enzyme: 1-Acyl-sn-glycerol-3-phosphate acyltransferase
4. PA(22:0/20:0) + Water => DG(22:0/20:0/0:0) + Phosphate; enzyme: Phosphatidate phosphatase
5. DG(22:0/20:0/0:0) + α-Linolenoyl-CoA => TG(22:0/20:0/18:3(9Z,12Z,15Z)) + Coenzyme A; enzyme: Diacylglycerol O-acyltransferase

Pathway: De Novo Triacylglycerol Biosynthesis TG(22:0/20:0/18:3(9Z,12Z,15Z)) (PW171114)